One subsystem of AGORA2 Acinetobacter baumannii 6013113, a genome-scale metabolic model of Acinetobacter baumannii 6013113, version 2.01: 16 reactions and 21 genes.

1. ATP phosphoribosyltransferase, EC 2.4.2.17
   ATP + 5-Phospho-alpha-D-ribose 1-diphosphate => Diphosphate + 1-(5-Phosphoribosyl)-ATP  (cytosol)
   Genes: Acinetobacter_baumannii_6013113__.RAST.CDS.372 or (Acinetobacter_baumannii_6013113__.RAST.CDS.1721 and unknown gene)

2. phosphoribosyl-ATP pyrophosphatase, EC 3.6.1.31
   H2O + 1-(5-Phosphoribosyl)-ATP => H+ + Diphosphate + 1-(5-Phosphoribosyl)-AMP  (cytosol)
   Genes: Acinetobacter_baumannii_6013113__.RAST.CDS.1198 and Acinetobacter_baumannii_6013113__.RAST.CDS.1198

3. phosphoribosyl-AMP cyclohydrolase, EC 3.5.4.19
   H2O + 1-(5-Phosphoribosyl)-AMP => 1-(5-Phosphoribosyl)-5-[(5-phosphoribosylamino)methylideneamino]imidazole-4-carboxamide  (cytosol)
   Genes: Acinetobacter_baumannii_6013113__.RAST.CDS.1198 and Acinetobacter_baumannii_6013113__.RAST.CDS.1198

4. 1-(5-phosphoribosyl)-5-[(5-phosphoribosylamino)methylideneamino)imidazole-4-carboxamide isomerase, EC 5.3.1.16
   1-(5-Phosphoribosyl)-5-[(5-phosphoribosylamino)methylideneamino]imidazole-4-carboxamide <=> 5-[(5-phospho-1-deoxyribulos-1-ylamino)methylideneamino]-1-(5-phosphoribosyl)imidazole-4-carboxamide  (cytosol)
   Genes: Acinetobacter_baumannii_6013113__.RAST.CDS.1996

5. Imidazole-glycerol-3-phosphate synthase, EC 2.4.2.-
   L-glutamine + 5-[(5-phospho-1-deoxyribulos-1-ylamino)methylideneamino]-1-(5-phosphoribosyl)imidazole-4-carboxamide => 5-Amino-1-(5-Phospho-D-ribosyl)imidazole-4-carboxamide + D-erythro-1-(Imidazol-4-yl)glycerol 3-phosphate + L-glutamate + H+  (cytosol)
   Genes: Acinetobacter_baumannii_6013113__.RAST.CDS.2002 and Acinetobacter_baumannii_6013113__.RAST.CDS.1993

6. imidazoleglycerol-phosphate dehydratase, EC 4.2.1.19
   D-erythro-1-(Imidazol-4-yl)glycerol 3-phosphate => H2O + 3-(Imidazol-4-yl)-2-oxopropyl phosphate  (cytosol)
   Genes: Acinetobacter_baumannii_6013113__.RAST.CDS.1992

7. Histidinol-phosphate aminotransferase (EC 2.6.1.9)
   2-Oxoglutarate + L-Histidinol phosphate <=> L-glutamate + 3-(Imidazol-4-yl)-2-oxopropyl phosphate  (cytosol)
   Genes: Acinetobacter_baumannii_6013113__.RAST.CDS.374 and unknown gene

8. histidinol-phosphatase, EC 3.1.3.15
   H2O + L-Histidinol phosphate => L-Histidinol + phosphate  (cytosol)

9. L-histidinol:NAD+ oxidoreductase
   L-Histidinol + NAD+ <=> H+ + L-Histidinal + NADH  (cytosol)
   Genes: Acinetobacter_baumannii_6013113__.RAST.CDS.373

10. L-histidinal:NAD+ oxidoreductase
   H2O + L-Histidinal + NAD+ => 2 H+ + L-histidine + NADH  (cytosol)
   Genes: Acinetobacter_baumannii_6013113__.RAST.CDS.373

11. Histidase, EC 4.3.1.3
   L-histidine => Ammonium + Urocanate  (cytosol)
   Genes: Acinetobacter_baumannii_6013113__.RAST.CDS.3569

12. Urocanase, EC 4.2.1.49
   H2O + Urocanate => 4-Imidazolone-5-propanoate  (cytosol)
   Genes: Acinetobacter_baumannii_6013113__.RAST.CDS.3570

13. Imidazolonepropionase, EC 3.5.2.7
   4-Imidazolone-5-propanoate + H2O => N-Formimidoyl-L-glutamate + H+  (cytosol)
   Genes: Acinetobacter_baumannii_6013113__.RAST.CDS.3567

14. formimidoylglutamase, EC 3.5.3.8
   N-Formimidoyl-L-glutamate + H2O + H+ => Formamide + L-glutamate  (cytosol)
   Genes: Acinetobacter_baumannii_6013113__.RAST.CDS.3566

15. Imidazole Acetaldeyde Dehydrogenase, EC 1.2.1.3
   H2O + imidazole-4-acetaldehyde + NAD+ => 2 H+ + imidazol-4-ylacetate + NADH  (cytosol)
   Genes: Acinetobacter_baumannii_6013113__.RAST.CDS.2131 or Acinetobacter_baumannii_6013113__.RAST.CDS.3094 or Acinetobacter_baumannii_6013113__.RAST.CDS.3701 or Acinetobacter_baumannii_6013113__.RAST.CDS.2526 or Acinetobacter_baumannii_6013113__.RAST.CDS.617 or Acinetobacter_baumannii_6013113__.RAST.CDS.1546

16. iad[c] amidohydrolase, EC 3.5.1.4
   H2O + Indole-3-acetamide => indole-3-acetate + Ammonium  (cytosol)
   Genes: Acinetobacter_baumannii_6013113__.RAST.CDS.2159 or Acinetobacter_baumannii_6013113__.RAST.CDS.1757

Genes: Acinetobacter_baumannii_6013113__.RAST.CDS.372, Acinetobacter_baumannii_6013113__.RAST.CDS.1721, Acinetobacter_baumannii_6013113__.RAST.CDS.3566, Acinetobacter_baumannii_6013113__.RAST.CDS.3569, Acinetobacter_baumannii_6013113__.RAST.CDS.373, Acinetobacter_baumannii_6013113__.RAST.CDS.374, Acinetobacter_baumannii_6013113__.RAST.CDS.2002, Acinetobacter_baumannii_6013113__.RAST.CDS.1993, Acinetobacter_baumannii_6013113__.RAST.CDS.1992, Acinetobacter_baumannii_6013113__.RAST.CDS.2131, Acinetobacter_baumannii_6013113__.RAST.CDS.3094, Acinetobacter_baumannii_6013113__.RAST.CDS.3701, Acinetobacter_baumannii_6013113__.RAST.CDS.2526, Acinetobacter_baumannii_6013113__.RAST.CDS.617, Acinetobacter_baumannii_6013113__.RAST.CDS.1546, Acinetobacter_baumannii_6013113__.RAST.CDS.2159, Acinetobacter_baumannii_6013113__.RAST.CDS.1757, Acinetobacter_baumannii_6013113__.RAST.CDS.3567, Acinetobacter_baumannii_6013113__.RAST.CDS.1198, Acinetobacter_baumannii_6013113__.RAST.CDS.1996, Acinetobacter_baumannii_6013113__.RAST.CDS.3570

Subsystem: Histidine metabolism